One subsystem of MegaModel for ASV01255;seqs=8684;samples=88 from 1 members (ModelSEED/MicrobiomeNotebooks), a genome-scale metabolic model of an organism or community that the file does not name: 3 reactions and 5 genes.
The model file names no subsystems; reactions are grouped by the subsystem or pathway that their identifiers have in BiGG, VMH, KEGG or MetaCyc, so a group may be only a fragment of its pathway.

- D-Fructose 1-phosphate ⇌ Dihydroxyacetone phosphate + D-Glyceraldehyde in the cytosol. D-Fructose 1-Phosphate D-Glyceraldehyde-3-Phosphate-Lyase (EC 4.1.2.13), encoded by NSB1T_RS19880. Rhea 30854; KEGG R02568; MetaNetX MNXR99460.
- GDP-4-dehydro-6-deoxy-alpha-D-mannose(2-) + H+ + NADPH → GDP-L-fucose(2-) + NADP+ in the cytosol. GDP-L-Fucose Synthase (EC 1.1.1.271), encoded by NSB1T_RS21950. Rhea 18888; KEGG R05692; MetaNetX MNXR100108.
- mannotriose (beta-1,4) + H2O ⇌ D-Galactose + Melibiose in the cytosol. Alpha-galactosidase (EC 3.2.1.22), encoded by NSB1T_RS17035 or NSB1T_RS18720 or NSB1T_RS18790. MetaNetX MNXR79744.

Genes: NSB1T_RS19880, NSB1T_RS21950, NSB1T_RS17035, NSB1T_RS18720, NSB1T_RS18790

Subsystem: Fructose and mannose metabolism